One subsystem of Oscillatoria-nigro-viridis (paromita98/RECONSTRUCTION-OF-GENOME-SCALE-METABOLIC-MODEL), a genome-scale metabolic model of an organism or community that the file does not name: 5 reactions and 2 genes.

reaction | equation | compartment | EC | gene rule | PMID
L-arogenate hydro-lyase (decarboxylating; L-phenylalanine-forming) | H+ + Pretyrosine -> H2O + CO2 + L-Phenylalanine | cytosol | 4.2.1.51 | - | -
Chorismate pyruvatemutase | Chorismate -> Prephenate | cytosol | 5.4.99.5 | - | -
prephenate hydro-lyase (decarboxylating; phenylpyruvate-forming) | H+ + Prephenate -> H2O + CO2 + Phenylpyruvate | cytosol | 4.2.1.51 | - | -
L-arogenate:2-oxoglutarate aminotransferase | Oxaloacetate + Pretyrosine <-> L-Aspartate + Prephenate | cytosol | 2.6.1.78 | NC_019729_1_1965536_1966696 or NC_019729_1_4043590_4044735 | -
L-arogenate:2-oxoglutarate aminotransferase | 2-Oxoglutarate + Pretyrosine <-> L-Glutamate + Prephenate | cytosol | 2.6.1.79 | NC_019729_1_1965536_1966696 | -

Subsystem: L-phenylalanine biosynthesis II